AGORA2 Streptococcus pneumoniae GA47283: Ubiquinone and other terpenoid-quinone biosynthesis
Organism: Streptococcus pneumoniae GA47283
21 reactions and 1 gene.

1. oxidoreductase (2OMMBOX), EC 1.14.13.-
   2-Octaprenyl-3-methyl-6-methoxy-1,4-benzoquinone + NADPH + O2 => H2O + NADP+ + 2-Octaprenyl-3-methyl-5-hydroxy-6-methoxy-1,4-benzoquinone  (cytosol)

2. 3-demethylubiquinone-9 3-o-methyltransferase (DMQMT2), EC 2.1.1.64
   S-Adenosyl-L-methionine + 2-Octaprenyl-3-methyl-5-hydroxy-6-methoxy-1,4-benzoquinone <=> S-Adenosyl-L-homocysteine + Ubiquinone-8  (cytosol)

3. S-adenosylmethione:2-demthylmenaquinone methyltransferase (menaquinone 7), reversed (AMMQT7rev), EC 2.1.1.163
   S-Adenosyl-L-homocysteine + H+ + Menaquinone 7 => 2-Demethylmenaquinone 7 + S-Adenosyl-L-methionine  (cytosol)

4. 1,4-dihydroxy-2-naphthoate polyprenyltransferase (DHNAOT7), EC 2.5.1.74
   2-Demethylmenaquinone 7 + CO2 + NADH + Diphosphate => 1,4-Dihydroxy-2-naphthoate + all-trans-Heptaprenyl diphosphate + NAD+  (cytosol)

5. 1,4-dihydroxy-2-naphthoate octaprenyltransferase (DHNAOT4), EC 2.5.1.74
   1,4-Dihydroxy-2-naphthoate + H+ + all-trans-Octaprenyl diphosphate => 2-Demethylmenaquinol 8 + CO2 + Diphosphate  (cytosol)

6. S-adenosylmethione:2-demthylmenaquinone methyltransferase (menaquinone 8) (AMMQT8r)
   2-Demethylmenaquinone 8 + S-Adenosyl-L-methionine <=> S-Adenosyl-L-homocysteine + H+ + Menaquinone 8  (cytosol)
   Genes: 760832.3.1514.peg

7. 3-Dimethylubiquinonol 3-methyltransferase (DMQMT), EC 2.1.1.64
   2-Octaprenyl-3-methyl-5-hydroxy-6-methoxy-1,4-benzoquinol + S-Adenosyl-L-methionine => S-Adenosyl-L-homocysteine + H+ + Ubiquinol-8  (cytosol)

8. 2-octaprenyl-6-hydroxyphenol methylase (OHPHM), EC 2.1.1.222, 2.1.1.64
   2-Octaprenyl-6-hydroxyphenol + S-Adenosyl-L-methionine => 2-Octaprenyl-6-methoxyphenol + S-Adenosyl-L-homocysteine + H+  (cytosol)

9. 2-octaprenyl-6-methoxyphenol hydroxylase (2OMPHH), EC 1.14.13.-
   2-Octaprenyl-6-methoxyphenol + O2 => 2-Octaprenyl-6-methoxy-1,4-benzoquinone + H2O  (cytosol)

10. 2-octaprenyl-6-methoxyphenol hydroxylase (anaerobic) (OMPHHX3), EC 1.14.13.-
   2-Octaprenyl-6-methoxyphenol + 2 ATP + 3 H2O + NAD+ => 2-Octaprenyl-6-methoxy-1,4-benzoquinol + 2 ADP + 3 H+ + NADH + 2 phosphate  (cytosol)

11. 2-Octaprenyl-6-methoxy-benzoquinol methylase (OMBZLM), EC 2.1.1.201
   2-Octaprenyl-6-methoxy-1,4-benzoquinol + S-Adenosyl-L-methionine => 2-Octaprenyl-3-methyl-6-methoxy- 1,4-benzoquinol + S-Adenosyl-L-homocysteine + H+  (cytosol)

12. 2-Octaprenyl-3-methyl-6-methoxy-1,4-benzoquinol hydroxylase (anaerobic) (OMMBLHX3), EC 1.14.13.-
   2-Octaprenyl-3-methyl-6-methoxy- 1,4-benzoquinol + 2 ATP + 3 H2O + NAD+ => 2-Octaprenyl-3-methyl-5-hydroxy-6-methoxy-1,4-benzoquinol + 2 ADP + 3 H+ + NADH + 2 phosphate  (cytosol)

13. Chorismate pyruvate lyase (CHRPL), EC 4.1.3.40
   chorismate => 4-hydroxybenzoate + Pyruvate  (cytosol)

14. Hydroxybenzoate octaprenyltransferase (HBZOPT), EC 2.5.1.39
   4-hydroxybenzoate + all-trans-Octaprenyl diphosphate => 3-Octaprenyl-4-hydroxybenzoate + Diphosphate  (cytosol)

15. Octaprenyl-hydroxybenzoate decarboxylase (OPHBDC), EC 4.1.1.-
   3-Octaprenyl-4-hydroxybenzoate + H+ => 2-Octaprenylphenol + CO2  (cytosol)

16. 2-Octaprenylphenol hydroxylase (anaerobic) (OPHHX3)
   2-Octaprenylphenol + 2 ATP + 3 H2O + NAD+ => 2-Octaprenyl-6-hydroxyphenol + 2 ADP + 3 H+ + NADH + 2 phosphate  (cytosol)

17. 2 succinyl 6 hydroxy 2 4 cyclohexadiene 1 carboxylate synthase (2S6HCC), EC 4.2.99.20, 2.2.1.9
   2-Oxoglutarate + H+ + Isochorismate <=> 2-Succinyl-6-hydroxy-2,4-cyclohexadiene-1-carboxylate + CO2 + Pyruvate  (cytosol)

18. O-succinylbenzoate-CoA synthase (SUCBZS), EC 4.2.1.-
   2-Succinyl-6-hydroxy-2,4-cyclohexadiene-1-carboxylate => H2O + o-Succinylbenzoate  (cytosol)

19. o-succinylbenzoate-CoA ligase (SUCBZL), EC 6.2.1.26
   ATP + CoA + o-Succinylbenzoate => AMP + Diphosphate + O-Succinylbenzoyl-CoA  (cytosol)

20. naphthoate synthase (NPHS), EC 4.1.3.36
   O-Succinylbenzoyl-CoA => CoA + 1,4-Dihydroxy-2-naphthoate  (cytosol)

21. isochorismate synthase (ICHORS), EC 5.4.99.6
   chorismate <=> Isochorismate  (cytosol)